One subsystem of ecoli_k12-draft (kshitijtandon/fisabio-gapseq-workshop), a genome-scale metabolic model of an organism or community that the file does not name: 11 reactions and 13 genes.

1. pyruvate:NAD+ 2-oxidoreductase (CoA-acetylating), EC 1.2.4.1
   Pyruvate + NAD + CoA → CO2 + NADH + Acetyl-CoA  (cytosol)
   Genes: NP_414656.1 or NP_414657.1 or NP_414658.1 or NP_414838.2 or NP_415255.1
   KEGG R00209; MetaNetX MNXR102425

2. acetyl-CoA:enzyme N6-(dihydrolipoyl)lysine S-acetyltransferase, EC 2.3.1.12
   Acetyl-CoA + Dihydrolipoamide ⇌ CoA + S-Acetyldihydrolipoamide  (cytosol)
   Genes: NP_414657.1 or NP_415255.1
   MetaNetX MNXR102430

3. 2-(alpha-Hydroxyethyl)thiamine diphosphate:lipoamide, EC 1.2.4.1
   2-Hydroxyethyl-ThPP + Lipoamide ⇌ TPP + S-Acetyldihydrolipoamide  (cytosol)
   Genes: NP_414656.1

4. pyruvate:thiamin diphosphate acetaldehydetransferase (decarboxylating), EC 1.2.4.1
   H+ + Pyruvate + TPP → CO2 + 2-Hydroxyethyl-ThPP  (cytosol)
   Genes: NP_414620.1 and NP_414656.1 and (NP_415040.1 or NP_415392.1 or NP_418127.1 or YP_025294.2)
   KEGG R00014; MetaNetX MNXR102428

5. glycine synthase, EC 1.4.4.2
   NAD + Glycine + Tetrahydrofolate → CO2 + NH3 + NADH + 5-10-Methylenetetrahydrofolate  (cytosol)
   Genes: NP_417379.1 or NP_414658.1 or NP_414838.2 or NP_417381.1
   KEGG R01221; MetaNetX MNXR100330

6. Dihydrolipoamide:NAD+ oxidoreductase, EC 1.8.1.4, 1.6.4.3
   NAD + Dihydrolipoamide ⇌ H+ + NADH + Lipoamide  (cytosol)
   Genes: NP_414658.1 or NP_414838.2
   KEGG R01698; MetaNetX MNXR100066

7. pyruvate:[dihydrolipoyllysine-residue acetyltransferase]-lipoyllysine 2-oxidoreductase (decarboxylating, acceptor-acetylating), EC 1.2.4.1
   H+ + Pyruvate + Lipoamide → CO2 + S-Acetyldihydrolipoamide  (cytosol)
   Genes: NP_414656.1

8. 2-oxoadipate dehydrogenase complex, EC 1.2.4.2
   H+ + NAD + CoA + 2-Oxoadipate → CO2 + NADH + Glutaryl-CoA  (cytosol)
   Genes: NP_415254.1 or NP_414658.1 or NP_414838.2 or NP_415255.1
   KEGG R01933; MetaNetX MNXR94818

9. dihydrolipoylprotein:NAD+ oxidoreductase, EC 1.8.1.4, 1.6.4.3
   NAD + Dihydrolipolprotein ⇌ H+ + NADH + Lipoylprotein  (cytosol)
   Genes: NP_414658.1 or NP_414838.2
   KEGG R03815; MetaNetX MNXR100069

10. 2-Oxoglutarate dehydrogenase complex, EC 1.2.4.2
   NAD + 2-Oxoglutarate + CoA → CO2 + NADH + Succinyl-CoA  (cytosol)
   Genes: NP_415254.1 or NP_414658.1 or NP_414838.2 or NP_415255.1
   KEGG R08549; MetaNetX MNXR95655

11. enzyme N6-(dihydrolipoyl)lysine:NAD+ oxidoreductase, EC 1.8.1.4, 1.6.4.3
   NAD + Dihydrolipoamide-E ⇌ H+ + NADH + Enzyme N6-(lipoyl)lysine  (cytosol)
   Genes: NP_414658.1 or NP_414838.2

Subsystem: pyruvate decarboxylation to acetyl CoA